One subsystem of Path2Models BMID000000142167, a genome-scale metabolic model of Crinalium epipsammum PCC 9333: 2 reactions and 2 genes.
The model assigns no subsystems; reactions are grouped by the KEGG pathway of their KEGG reaction, so a group may be only a fragment of its pathway. Arrows are two-way because the pipeline did not curate directions.

reaction | equation | compartment | EC | gene rule | PMID
R09262 | H(+) + 7,9,12-Octaketide intermediate 1 + NADPH <=> 7,9,12-Octaketide intermediate 2 + NADP(+) | intracellular | 1.1.1.- | Cri9333_4738 | -
R09265 | 7,9,12-Octaketide intermediate 2 <=> 7,9,12-Octaketide intermediate 3 + 2 H2O | intracellular | 4.2.1.- | Cri9333_4728 | -

Subsystem: Biosynthesis of type II polyketide backbone